AGORA2 Escherichia coli UMN026: Pyrimidine catabolism
Organism: Escherichia coli UMN026
12 reactions and 8 genes.

reaction | equation | compartment | EC | gene rule | PMID
CSND: Cytosine Deaminase | cytosine + H2O + H+ → Ammonium + uracil | cytosol | 3.5.4.1 | ECUMN_0380 | -
PYNP2r: Pyrimidine-Nucleoside Phosphorylase (Uracil) | phosphate + Uridine ⇌ alpha-D-Ribose 1-phosphate + uracil | cytosol | 2.4.2.2, 2.4.2.3 | ECUMN_4357 | -
DUTPDP: DUTP Diphosphatase | dUTP + H2O → dUMP + H+ + Diphosphate | cytosol | 3.6.1.-, 3.6.1.23, 3.6.1.9 | ECUMN_4155 | -
NTD1: 5-Nucleotidase (dUMP) | dUMP + H2O → Deoxyuridine + phosphate | cytosol | 3.1.3.5, 3.1.3.89 | (ECUMN_0519 or ECUMN_4472) or ECUMN_3068 | -
MCSNAH1r: 5-Methylcytosine aminohydrolase | 5-Methylcytosine + H2O + H+ → Ammonium + Thymine | cytosol | 3.5.4.1 | ECUMN_0380 | -
TMDPP: Thymidine Phosphorylase | phosphate + Thymidine ⇌ 2-Deoxy-D-ribose 1-phosphate + Thymine | cytosol | 2.4.2.2, 2.4.2.4 | ECUMN_5006 | -
NTD2: 5-Nucleotidase (UMP) | H2O + UMP → phosphate + Uridine | cytosol | 3.1.3.5 | ECUMN_4472 or ECUMN_0519 | -
NTD3: 5-Nucleotidase (dCMP) | dCMP + H2O → Deoxycytidine + phosphate | cytosol | 3.1.3.5, 3.1.3.89 | ECUMN_0519 or ECUMN_4472 | -
DCYTD: Deoxycytidine Deaminase | Deoxycytidine + H2O + H+ → Deoxyuridine + Ammonium | cytosol | 3.5.4.5 | ECUMN_2476 | -
NTD4: 5-Nucleotidase (CMP) | CMP + H2O → Cytidine + phosphate | cytosol | 3.1.3.5, 3.1.3.91 | ECUMN_0519 or ECUMN_4472 | -
CYTD: Cytidine Deaminase | Cytidine + H2O + H+ → Ammonium + Uridine | cytosol | 3.5.4.5 | ECUMN_2476 | -
NTD5: 5-Nucleotidase (dTMP) | dTMP + H2O → phosphate + Thymidine | cytosol | 3.1.3.35, 3.1.3.5, 3.1.3.89 | ECUMN_4472 or ECUMN_0519 | -